One subsystem of Pasteurella_0 (cgj-tang/MAMBO_MCMC_run), a genome-scale metabolic model of an organism or community that the file does not name: 17 reactions and 15 genes.
The model file names no subsystems; reactions are grouped by the subsystem or pathway that their identifiers have in BiGG, VMH, KEGG or MetaCyc, so a group may be only a fragment of its pathway.

1. Chorismate hydroxymutase, EC 5.4.4.2, 5.4.99.6
   Chorismate <=> Isochorismate  (cytosol_0)
   Genes: kb|g.2884.peg.556

2. 2-succinyl-5-enolpyruvyl-6-hydroxy-3-cyclohexene-1-carboxylate, EC 2.2.1.9
   2-Oxoglutarate + H+ + Isochorismate <=> CO2 + 2-Succinyl-5-enolpyruvyl-6-hydroxy-3-cyclohexene-1-carboxylate  (cytosol_0)
   Genes: kb|g.2884.peg.562

3. L-Tyrosine:2-oxoglutarate aminotransferase, EC 2.6.1.1, 2.6.1.5, 2.6.1.57
   2-Oxoglutarate + L-Tyrosine <=> L-Glutamate + p-hydroxyphenylpyruvate  (cytosol_0)
   Genes: ((kb|g.2884.peg.877) or (kb|g.2884.peg.1560)) and (kb|g.2884.peg.1560)

4. O-Succinylbenzoate:CoA ligase (AMP-forming), EC 6.2.1.26
   ATP + CoA + H+ + Succinylbenzoate <=> PPi + AMP + Succinylbenzoyl-CoA  (cytosol_0)
   Genes: kb|g.2884.peg.482

5. rxn05024, EC 4.1.3.36
   H+ + Succinylbenzoyl-CoA => H2O + 1,4-Dihydroxy-2-naphthoyl-CoA  (cytosol_0)
   Genes: kb|g.2884.peg.1122

6. rxn03397_c0, EC 2.1.1.201
   S-Adenosyl-L-methionine + 2-Octaprenyl-6-methoxy-1,4-benzoquinone => S-Adenosyl-homocysteine + H+ + 2-Octaprenyl-3-methyl-6-methoxy-1,4-benzoquinone  (cytosol_0)
   Genes: (kb|g.2884.peg.1347) or (kb|g.2884.peg.653)

7. 2-Octaprenyl-3-methyl-6-methoxy-1,4-benzoquinone ,NADPH2:oxygen, EC 1.14.13.-
   NADPH + O2 + 2-Octaprenyl-3-methyl-6-methoxy-1,4-benzoquinone => H2O + NADP + 2-Octaprenyl-3-methyl-5-hydroxy-6-methoxy-1,4-benzoquinone  (cytosol_0)
   Genes: (kb|g.2884.peg.518) or (kb|g.2884.peg.1593)

8. 3-demethylubiquinone-9 3-o-methyltransferase, EC 2.1.1.64
   S-Adenosyl-L-methionine + 2-Octaprenyl-3-methyl-5-hydroxy-6-methoxy-1,4-benzoquinone => S-Adenosyl-homocysteine + Ubiquinone-8  (cytosol_0)
   Genes: unknown gene

9. chorismate pyruvate-lyase (4-hydroxybenzoate-forming), EC 4.1.3.40
   Chorismate => Pyruvate + 4-Hydroxybenzoate  (cytosol_0)
   Genes: kb|g.2884.peg.1858

10. 2-succinyl-6-hydroxy-2,4-cyclohexadiene-1-carboxylate synthase, EC 4.2.99.20
   Pyruvate + SHCHC => 2-Succinyl-5-enolpyruvyl-6-hydroxy-3-cyclohexene-1-carboxylate  (cytosol_0)
   Genes: unknown gene

11. Hydroxybenzoate octaprenyltransferase, EC 2.5.1.-, 2.5.1.39
   4-Hydroxybenzoate + Farnesylfarnesylgeraniol => PPi + 3-Octaprenyl-4-hydroxybenzoate  (cytosol_0)
   Genes: kb|g.2884.peg.613

12. Octaprenyl-hydroxybenzoate decarboxylase, EC 4.1.1.-
   H+ + 3-Octaprenyl-4-hydroxybenzoate => CO2 + 2-Octaprenylphenol  (cytosol_0)
   Genes: kb|g.2884.peg.1296

13. rxn03394, EC 1.14.13.-
   NADPH + O2 + H+ + 2-Octaprenylphenol => H2O + NADP + 2-Octaprenyl-6-hydroxyphenol  (cytosol_0)
   Genes: kb|g.2884.peg.1856

14. 2-octaprenyl-6-hydroxyphenol methylase, EC 2.1.1.222
   S-Adenosyl-L-methionine + 2-Octaprenyl-6-hydroxyphenol => S-Adenosyl-homocysteine + H+ + 2-Octaprenyl-6-methoxyphenol  (cytosol_0)
   Genes: unknown gene

15. rxn04673, EC 2.5.1.-
   1-4-Dihydroxy-2-naphthoate + Phytyl diphosphate => CO2 + PPi + H+ + Demethylphylloquinone  (cytosol_0)
   Genes: kb|g.2884.peg.86

16. rxn04674, EC 2.1.1.163
   S-Adenosyl-L-methionine + Demethylphylloquinone => S-Adenosyl-homocysteine + H+ + Vitamin K1  (cytosol_0)
   Genes: (kb|g.2884.peg.1347) or (kb|g.2884.peg.653)

17. O-succinylbenzoate-CoA synthase, EC 4.2.1.113
   H2O + Succinylbenzoate => SHCHC  (cytosol_0)
   Genes: unknown gene

Genes: kb|g.2884.peg.556, kb|g.2884.peg.518, kb|g.2884.peg.1593, kb|g.2884.peg.1347, kb|g.2884.peg.653, kb|g.2884.peg.877, kb|g.2884.peg.1560, kb|g.2884.peg.562, kb|g.2884.peg.1122, kb|g.2884.peg.482, kb|g.2884.peg.1858, kb|g.2884.peg.1296, kb|g.2884.peg.1856, kb|g.2884.peg.86, kb|g.2884.peg.613

Subsystem: Ubiquinone and other terpenoid-quinone biosynthesis